AGORA2 Corynebacteriumruchotii ATCC 33806: Valine, leucine, and isoleucine metabolism
Organism: Corynebacteriumruchotii ATCC 33806
27 reactions and 14 genes.
Reactions are grouped by the subsystem they have in other AGORA2 strains.

- (R)-2,3-Dihydroxy-3-methylpentanoate + NADP+ <=> (R)-3-Hydroxy-3-methyl-2-oxopentanoate + H+ + NADPH in the cytoplasm. (R)-2,3-Dihydroxy-3-methylpentanoate:NADP+ oxidoreductase (EC 1.1.1.86), encoded by CORMATOL_RS11325.
- (S)-2-Aceto-2-hydroxybutanoate <=> (R)-3-Hydroxy-3-methyl-2-oxopentanoate in the cytoplasm. (S)-2-Aceto-2-hydroxybutanoate isomerase (EC 1.1.1.86, 5.4.99.3), encoded by CORMATOL_RS11325.
- (S)-3-Hydroxyisobutyryl-CoA + H2O => 3-hydroxy-2-methylpropanoate + CoA + H+ in the cytoplasm. 3-hydroxyisobutyryl-CoA hydrolase (EC 3.1.2.4), encoded by CORMATOL_RS12750.
- 2 isobutyryl-CoA(4-) + O2 => 2 2-Methylprop-2-enoyl-CoA + 2 H2O in the cytoplasm. acyl-CoA dehydrogenase (Isobutiryl-CoA) (EC 1.3.8.1), encoded by CORMATOL_RS01850.
- (R)-2,3-Dihydroxy-3-methylbutanoate => 3-methyl-2-oxobutanoate + H2O in the cytoplasm. dihydroxy-acid dehydratase (2,3-dihydroxy-3-methylbutanoate) (EC 4.2.1.9), encoded by CORMATOL_RS11350.
- 3-Carboxy-3-hydroxy-4-methylpentanoate + CoA + H+ <=> 3-methyl-2-oxobutanoate + Acetyl-CoA + H2O in the cytoplasm. 3-methyl-2-oxobutanoate synthase (EC 2.3.3.13, 4.1.3.12), encoded by CORMATOL_RS00740.
- 2-Oxoglutarate + L-valine <=> 3-methyl-2-oxobutanoate + L-glutamate in the cytoplasm. Valine Transaminase (EC 2.6.1.42, 2.6.1.6), encoded by CORMATOL_RS07855.
- Pyruvate + L-valine <=> 3-methyl-2-oxobutanoate + L-alanine in the cytoplasm. Valine-pyruvate aminotransferase, reversible (EC 2.6.1.66), encoded by CORMATOL_RS09180.
- 2-Oxoglutarate + L-isoleucine <=> 3-methyl-2-oxopentanoate + L-glutamate in the cytoplasm. Isoleucine Transaminase (EC 2.6.1.42), encoded by CORMATOL_RS07855.
- 3-methyl-2-oxopentanoate + CoA + NAD+ => 2-methylbutanoyl-CoA(4-) + CO2 + NADH in the cytoplasm. 2-oxoisovalerate dehydrogenase (acylating; 3-methyl-2-oxopentanoate) (EC 1.2.1.25), no gene assigned.
- 2-methylbutanoyl-CoA(4-) + dihydrolipoamide <=> S-(2-Methylbutanoyl)-dihydrolipoamide + CoA in the cytoplasm. (S)-2-methylbutanoyl-CoA:enzyme N6-(dihydrolipoyl)lysine S-(2-methylbutanoyl)transferase (EC 2.3.1.168), encoded by CORMATOL_RS07835.
- dihydrolipoamide + Isovaleryl-CoA <=> S-(2-Methylbutanoyl)-dihydrolipoamide + CoA in the cytoplasm. 3-methylbutanoyl-CoA:enzyme N6-(dihydrolipoyl)lysine (EC 2.3.1.168), encoded by CORMATOL_RS07835.
- 2 2-methylbutanoyl-CoA(4-) + O2 => 2 2-methylcrotonoyl-CoA(4-) + 2 H2O in the cytoplasm. (S)-2-methylbutanoyl-CoA:oxygen 2,3-oxidoreductase (EC 1.3.8.1), encoded by CORMATOL_RS01850.
- 2-Oxoglutarate + L-leucine <=> 4-methyl-2-oxopentanoate + L-glutamate in the cytoplasm. Leucine Transaminase (EC 2.6.1.42, 2.6.1.6, 2.6.1.67), encoded by CORMATOL_RS07855.
- 4-methyl-2-oxopentanoate + CoA + NAD+ <=> CO2 + Isovaleryl-CoA + NADH in the cytoplasm. 2-oxoisovalerate dehydrogenase (acylating; 4-methyl-2-oxopentaoate) (EC 1.2.1.25), no gene assigned.
- (R)-2,3-Dihydroxy-3-methylpentanoate => 3-methyl-2-oxopentanoate + H2O in the cytoplasm. Dihydroxy-acid dehydratase (2,3-dihydroxy-3-methylpentanoate) (EC 4.2.1.9), encoded by CORMATOL_RS11350.
- dihydrolipoamide + isobutyryl-CoA(4-) <=> S-(2-Methylpropanoyl)-dihydrolipoamide + CoA in the cytoplasm. 2-methylpropanoyl-coa[c]:enzyme N6-(dihydrolipoyl)lysine (EC 2.3.1.168), encoded by CORMATOL_RS07835.
- 3-Carboxy-2-hydroxy-4-methylpentanoate + NAD+ <=> 3-Carboxy-4-methyl-2-oxopentanoate + H+ + NADH in the cytoplasm. 3-isopropylmalate dehydrogenase (EC 1.1.1.85), encoded by CORMATOL_RS11275.
- 3-Carboxy-2-hydroxy-4-methylpentanoate <=> 2-Isopropylmaleate + H2O in the cytoplasm. 3-isopropylmalate dehydratase (EC 4.2.1.33), encoded by CORMATOL_RS11190 or CORMATOL_RS11195 or (CORMATOL_RS11195 and CORMATOL_RS11190).
- 2-Isopropylmaleate + H2O <=> 3-Carboxy-3-hydroxy-4-methylpentanoate in the cytoplasm. 2-isopropylmalate hydratase (EC 4.2.1.33), encoded by CORMATOL_RS11190 or CORMATOL_RS11195 or (CORMATOL_RS11195 and CORMATOL_RS11190).
- (R)-2,3-Dihydroxy-3-methylbutanoate + NADP+ <=> (S)-2-Acetolactate + H+ + NADPH in the cytoplasm. ketol-acid reductoisomerase (2,3-dihydroxy-3-methylbutanoate) (EC 1.1.1.86), encoded by CORMATOL_RS11325.
- (S)-2-Acetolactate + Thiamine diphosphate <=> Hydroxy ethyl Thiamin diphosphate + Pyruvate in the cytoplasm. 2-Acetolactate pyruvate-lyase (carboxylating) (EC 2.2.1.6), encoded by CORMATOL_RS11330 and CORMATOL_RS11335.
- 2-Oxobutanoate + Hydroxy ethyl Thiamin diphosphate <=> (S)-2-Aceto-2-hydroxybutanoate + Thiamine diphosphate in the cytoplasm. (S)-2-Aceto-2-hydroxybutanoate pyruvate-lyase (carboxylating) (EC 2.2.1.6), encoded by CORMATOL_RS11330 and CORMATOL_RS11335.
- H+ + Pyruvate + Thiamine diphosphate => CO2 + Hydroxy ethyl Thiamin diphosphate in the cytoplasm. pyruvatethiamin diphosphate acetaldehydetransferase (EC 2.2.1.6), encoded by (CORMATOL_RS11330 and CORMATOL_RS11335) or CORMATOL_RS07610.
- S-Acetyldihydrolipoamide + Thiamine diphosphate => Hydroxy ethyl Thiamin diphosphate + lipoamide in the cytoplasm. Lipoamide synthase (EC 1.2.4.1), encoded by CORMATOL_RS07610.
- (S)-2-Acetolactate <=> 2-Oxo-3-hydroxyisovalerate in the cytoplasm. (S)-2-Acetolactate isomerase (EC 5.4.99.3, 1.1.1.86), encoded by CORMATOL_RS11325.
- (R)-2,3-Dihydroxy-3-methylbutanoate + NADP+ <=> 2-Oxo-3-hydroxyisovalerate + H+ + NADPH in the cytoplasm. ketol-acid reductoisomerase (2,3-dihydroxy-3-methylbutanoate) (EC 1.1.1.86), encoded by CORMATOL_RS11325.